Tyrosine metabolism in Gardnerella vaginalis
Subsystem of 2702.526 (emmamglass/bacterialvaginosis_interactions), a genome-scale metabolic model of Gardnerella vaginalis. It holds 5 reactions and 4 genes.
The model file names no subsystems; reactions are grouped by the subsystem or pathway that their identifiers have in BiGG, VMH, KEGG or MetaCyc, so a group may be only a fragment of its pathway.
Gene identifiers with a prefix, such as aamy:GFC30_1750, appear to be sequence matches in KEGG and can belong to other species.

1. 5-Oxopent-3-ene-1,2,5-tricarboxylate carboxy-lyase (rxn03041_c), EC 4.1.1.68
   5-Carboxy-2-oxohept-3-enedioate + H+ -> 2-Hydroxyhepta-2,4-dienedioate + CO2  (cytosol)
   Genes: aamy:GFC30_1750

2. rxn02885 (rxn02885_c), EC 5.3.2.M1, 5.3.3.-
   2-Oxohept-3-enedioate <-> 2-Hydroxyhepta-2,4-dienedioate  (cytosol)
   Genes: aamy:GFC30_1750

3. 3-(4-Hydroxyphenyl)pyruvate keto-enol-isomerase (rxn02397_c), EC 5.3.2.1
   p-hydroxyphenylpyruvate -> 4-Hydroxy-enol-phenylpyruvate  (cytosol)
   Genes: tee:Tel_09965

4. 3,4-Dihydroxy-L-Phenylalanine:Oxygen 4,5-Oxidoreductase (Recyclizing) (rxn01494_c), EC 1.13.11.-, 1.13.11.29
   L-Dopa + O2 -> 4-(L-Alanin-3-yl)-2-hydroxy-cis,cis-muconate 6-semialdehyde + H+  (cytosol)
   Genes: mtv:RVBD_0781

5. 3,4-Dihydroxyphenylglycolaldehyde Reductase (rxn38318_c), EC 1.1.1.1
   3,4-Dihydroxymandelaldehyde + NADH + H+ <-> 3,4-Dihydroxyphenylethyleneglycol + NAD  (cytosol)
   Genes: gva:HMPREF0424_0254

Genes: aamy:GFC30_1750, tee:Tel_09965, mtv:RVBD_0781, gva:HMPREF0424_0254